# Nitrogen cycle - Aspergillus luchuensis
KEGG pathway aluc01310
Organism: Aspergillus luchuensis (Eukaryotes > Fungi > Ascomycetes > Eurotiomycetes)
Projected from a reference pathway through KEGG orthologs, so not all of it need apply to this organism.
Class: Pathway map

Assimilatory nitrate reduction, nitrate => ammonia (module M00531, complete in this genome)
1) Nitrate => Nitrite. Nitrite + NAD+ + H2O <=> Nitrate + NADH + H+ (R00794, EC 1.7.1.1, 1.7.1.2). Catalysed by nitrate reductase (NAD(P)H): AKAW2_30508S. Alternatively: Nitrite + NADP+ + H2O <=> Nitrate + NADPH + H+ (R00796, EC 1.7.1.2, 1.7.1.3). Catalysed by nitrate reductase (NAD(P)H): AKAW2_30508S.
2) Nitrite => Ammonia. Ammonia + 3 NAD+ + 2 H2O <=> Nitrite + 3 NADH + 3 H+ (R00787, EC 1.7.1.4). Catalysed by nitrite reductase (NAD(P)H): AKAW2_30507A. Alternatively: Ammonia + 3 NADP+ + 2 H2O <=> Nitrite + 3 NADPH + 3 H+ (R00789, EC 1.7.1.4). Catalysed by nitrite reductase (NAD(P)H): AKAW2_30507A.

Modules complete in this genome
- Assimilatory nitrate reduction, nitrate => ammonia (M00531)
